Lipopolysaccharide Biosynthesis / Recycling in an organism or community that the file does not name
Subsystem of 23974 (SBRG/Pseudomonas_putida_GEMs), a genome-scale metabolic model of an organism or community that the file does not name. It holds 9 reactions and 7 genes.
The model file names no subsystems; reactions are grouped by the subsystem or pathway that their identifiers have in BiGG, VMH, KEGG or MetaCyc, so a group may be only a fragment of its pathway.

1. 3 deoxy D manno octulosonic acid 8 phosphate synthase, EC 4.1.2.16
   D-Arabinose 5-phosphate + H2O + Phosphoenolpyruvate => 3-Deoxy-D-manno-octulosonate 8-phosphate + Phosphate  (cytosol)
   Genes: PP_1611

2. 3 deoxy manno octulosonate 8 phosphatase, EC 3.1.3.45
   H2O + 3-Deoxy-D-manno-octulosonate 8-phosphate => 3-Deoxy-D-manno-2-octulosonate + Phosphate  (cytosol)
   Genes: PP_0956

3. 3 deoxy manno octulosonate cytidylyltransferase, EC 2.7.7.38
   CTP + 3-Deoxy-D-manno-2-octulosonate => CMP-3-deoxy-D-manno-octulosonate + Diphosphate  (cytosol)
   Genes: PP_1902

4. sedoheptulose 7 phosphate isomerase, EC 5.3.1.28
   Sedoheptulose 7-phosphate => D-Glycero-D-manno-heptose 7-phosphate  (cytosol)
   Genes: PP_1323

5. D glycero D manno heptose 7 phosphate kinase
   ATP + D-Glycero-D-manno-heptose 7-phosphate => ADP + D-Glycero-D-manno-heptose 1,7-bisphosphate + H+  (cytosol)
   Genes: PP_4934
   MetaNetX MNXR100379

6. D glycero D manno heptose 1 7 bisphosphate phosphatase
   D-Glycero-D-manno-heptose 1,7-bisphosphate + H2O => D-Glycero-D-manno-heptose 1-phosphate + Phosphate  (cytosol)
   Genes: PP_0059
   MetaNetX MNXR100380

7. D glycero D manno hepose 1 phosphate adenyltransferase, EC 2.7.7.70
   ATP + D-Glycero-D-manno-heptose 1-phosphate + H+ => ADP-D-glycero-D-manno-heptose + Diphosphate  (cytosol)
   Genes: PP_4934

8. ADP D glycero D manno heptose epimerase, EC 5.1.3.20
   ADP-D-glycero-D-manno-heptose => ADP-L-glycero-D-manno-heptose  (cytosol)
   Genes: PP_0501

9. undecaprenyl phosphate transport cytoplasm to periplasm
   Undecaprenyl phosphate [compartment p] => Undecaprenyl phosphate [cytosol]

Genes: PP_0501, PP_4934, PP_0059, PP_1902, PP_0956, PP_1611, PP_1323